A KEGG organism pathway
Organism: Chryseobacterium sp. KCF3-3 (Prokaryotes > Bacteria > Bacteroidota > Chryseobacterium)
Genes are placed on KEGG's reference pathway by orthology. The organism may not use every step.
Only part of this genome's gene assignments is listed here.

## Reactions
* Phenylacetyl-CoA => 2-(1,2-Epoxy-1,2-dihydrophenyl)acetyl-CoA. Phenylacetyl-CoA + Oxygen + NADPH + H+ <=> 2-(1,2-Epoxy-1,2-dihydrophenyl)acetyl-CoA + H2O + NADP+ (R09838, EC 1.14.13.149). Catalysed by ring-1,2-phenylacetyl-CoA epoxidase subunit PaaA: paaA (KCF3NO3_22030); ring-1,2-phenylacetyl-CoA epoxidase subunit PaaB: paaB (KCF3NO3_22040); ring-1,2-phenylacetyl-CoA epoxidase subunit PaaC: paaC (KCF3NO3_22050); ring-1,2-phenylacetyl-CoA epoxidase subunit PaaD: paaJ (KCF3NO3_22070); ring-1,2-phenylacetyl-CoA epoxidase subunit PaaE: paaK_1 (KCF3NO3_22020), paaK_2 (KCF3NO3_37900).
* 2-(1,2-Epoxy-1,2-dihydrophenyl)acetyl-CoA <=> 2-Oxepin-2(3H)-ylideneacetyl-CoA (R09837, EC 5.3.3.18). Catalysed by 2-(1,2-epoxy-1,2-dihydrophenyl)acetyl-CoA isomerase: paaG (KCF3NO3_22080).
* 2-Oxepin-2(3H)-ylideneacetyl-CoA => 3-Oxo-5,6-dehydrosuberyl-CoA semialdehyde. 2-Oxepin-2(3H)-ylideneacetyl-CoA + H2O <=> 3-Oxo-5,6-dehydrosuberyl-CoA semialdehyde (R09836, EC 3.3.2.12). Catalysed by oxepin-CoA hydrolase / 3-oxo-5,6-dehydrosuberyl-CoA semialdehyde dehydrogenase: paaZ (KCF3NO3_22190).
* 3-Oxo-5,6-dehydrosuberyl-CoA semialdehyde => 3-Oxo-5,6-dehydrosuberyl-CoA. 3-Oxo-5,6-dehydrosuberyl-CoA semialdehyde + NADP+ + H2O <=> 3-Oxo-5,6-dehydrosuberyl-CoA + NADPH + H+ (R09820, EC 1.2.1.91). Catalysed by oxepin-CoA hydrolase / 3-oxo-5,6-dehydrosuberyl-CoA semialdehyde dehydrogenase: paaZ.
* 3-Oxo-5,6-dehydrosuberyl-CoA => 5-Carboxy-2-pentenoyl-CoA. 3-Oxo-5,6-dehydrosuberyl-CoA + CoA <=> 5-Carboxy-2-pentenoyl-CoA + Acetyl-CoA (R09839, EC 2.3.1.223). Catalysed by 2-(1,2-epoxy-1,2-dihydrophenyl)acetyl-CoA isomerase: paaG.
* Phenylacetyl-CoA => Phenylacetic acid. Phenylacetyl-CoA + H2O <=> Phenylacetic acid + CoA (R09840, EC 3.1.2.-). Catalysed by acyl-CoA thioesterase: paaI (KCF3NO3_22130).
* Phenylpyruvate <=> L-Phenylalanine. L-Phenylalanine + 2-Oxoglutarate <=> Phenylpyruvate + L-Glutamate (R00694, EC 2.6.1.9). Catalysed by histidinol-phosphate aminotransferase: hisC (KCF3NO3_38490).
* L-Phenylalanine => 2-Phenylacetamide. L-Phenylalanine + Oxygen <=> 2-Phenylacetamide + CO2 (R00698, EC 1.11.1.21). Catalysed by catalase-peroxidase: katG_1 (KCF3NO3_06860), katG_2 (KCF3NO3_44120).

Name of this pathway: Phenylalanine metabolism - Chryseobacterium sp. KCF3-3
KEGG pathway chrk00360
Class: Metabolism > Amino acid metabolism
